One subsystem of Path2Models BMID000000141614, a genome-scale metabolic model of Acetobacter pasteurianus IFO 3283-22: 15 reactions and 15 genes.
The model assigns no subsystems; reactions are grouped by the KEGG pathway of their KEGG reaction, so a group may be only a fragment of its pathway. Arrows are two-way because the pipeline did not curate directions.

- H2O + acryloyl-CoA(4-) <-> 3-hydroxypropanoyl-CoA(4-) in the intracellular. 3-Hydroxypropionyl-CoA hydro-lyase (EC 4.2.1.116, 4.2.1.17), encoded by APA22_22590.
- H(+) + malonyl-CoA(5-) + ADP + phosphate <-> acetyl-CoA(4-) + ATP + bicarbonate in the intracellular. Acetyl-CoA:carbon-dioxide ligase (ADP-forming) (EC 6.4.1.2), encoded by APA22_07900 or APA22_20730 or APA22_25200 or APA22_25210 or APA22_26080.
- CoA + 3-oxopropanoate + NAD(+) <-> NADH(2-) + CO(2) + acetyl-CoA(4-) in the intracellular. 3-Oxopropanoate:NAD+ oxidoreductase (decarboxylating, CoA-acetylating) (EC 1.2.1.-, 1.2.1.18, 1.2.1.27), encoded by APA22_13920.
- CO(2) + acetyl-CoA(4-) + NADPH <-> CoA + 3-oxopropanoate + NADP(+) in the intracellular. 3-Oxopropanoate:NADP+ oxidoreductase (decarboxylating, CoA-acetylating) (EC 1.2.1.-, 1.2.1.18), encoded by APA22_13920.
- 3-oxopropanoate + L-alanine zwitterion <-> beta-alanine zwitterion + pyruvate in the intracellular. L-Alanine:3-oxopropanoate aminotransferase (EC 2.6.1.18), encoded by APA22_21580.
- 3-oxopropanoate + L-glutamate <-> beta-alanine zwitterion + 2-oxoglutarate in the intracellular. beta-alanine:2-oxoglutarate aminotransferase (EC 2.6.1.19, 2.6.1.55), encoded by APA22_21580.
- H(+) + malonyl-CoA(5-) + NADPH <-> CoA + 3-oxopropanoate + NADP(+) in the intracellular. 3-oxopropanoate:NADP+ oxidoreductase (CoA-malonylating) (EC 1.2.1.-, 1.2.1.18, 1.2.1.75), encoded by APA22_13920.
- CoA + NAD(+) + (S)-methylmalonate semialdehyde <-> NADH(2-) + CO(2) + propionyl-CoA(4-) in the intracellular. (S)-Methylmalonate semialdehyde:NAD+ oxidoreductase (CoA-propanoylating) (EC 1.2.1.27), encoded by APA22_13920.
- H(+) + NADH(2-) + (R)-methylmalonyl-CoA(5-) <-> CoA + NAD(+) + (S)-methylmalonate semialdehyde in the intracellular. 3-Oxopropanoate:NAD+ oxidoreductase (decarboxylating, CoA-acetylating) (EC 1.2.1.18), encoded by APA22_13920.
- CoA + propanoyl phosphate <-> propionyl-CoA(4-) + phosphate in the intracellular. propanoyl-CoA:phosphate propanoyltransferase (EC 2.3.1.8, 2.3.1.n10), encoded by APA22_14710.
- H(+) + AMP + propionyl-CoA(4-) <-> CoA + propanoyl-AMP(1-) in the intracellular. Propionyladenylate:CoA propionyltransferase (EC 6.2.1.1, 6.2.1.17), encoded by APA22_41600 or APA22_03620 or APA22_07080.
- H(+) + ATP + propionate <-> diphosphate(3-) + propanoyl-AMP(1-) in the intracellular. ATP:propanoate adenylyltransferase (EC 2.8.3.1, 6.2.1.1, 6.2.1.17), encoded by APA22_41600 or APA22_03620 or APA22_07080.
- H2O + oxaloacetate + propionyl-CoA(4-) <-> H(+) + (2R,3S)-2-methylcitrate + CoA in the intracellular. propanoyl-CoA:oxaloacetate C-propanoyltransferase (thioester-hydrolysing, 1-carboxyethyl-forming) (EC 2.3.3.5, 4.1.3.31), encoded by APA22_03600.
- (2R,3S)-2-methylcitrate <-> (Z)-but-2-ene-1,2,3-tricarboxylate + H2O in the intracellular. 2-Hydroxybutane-1,2,3-tricarboxylate hydro-lyase (EC 4.2.1.79), encoded by APA22_03590.
- ATP + propionate <-> propanoyl phosphate + ADP in the intracellular. ATP:propanoate phosphotransferase (EC 2.7.2.1, 2.7.2.15), encoded by APA22_14700.

Subsystem: Propanoate metabolism